Trehalose Biosynthesis I (SMP0510992)

Organism: Roseburia hominis A2-183
Category: Metabolite Pathway / Metabolic
Propagated by homology from SMP0002100

Summary:
Trehalose is a disaccharide made of two glucose molecules that can be used as a store of energy, as well as water retention and protection from freezing at low temperatures. In this pathway, glucose-6-phosphate from the galactose metabolism pathway combines with uridine diphosphate glucose to form alpha,alpha-trehalose 6-phosphate, as well as uridine 5’-diphosphate and a hydrogen ion as byroducts in a reaction catalyzed by alpha,alpha-trehalose-phosphate synthase [UDP-forming]. Following this, alpha,alpha-trehalose 6-phosphate is converted to alpha,alpha-trehalose following the hydrolytic cleavage of its phosphate group by trehalose-phosphate phosphatase. Alpha,alpha-trehalose can then function as energy stores until it is broken down as a part of the trehalose degradation pathway when needed.